Sphingolipid metabolism in Homo sapiens
Subsystem of DrugDeletion (sysbiolux/ISB705MetabolicNetworkModeling), a genome-scale metabolic model of Homo sapiens. It holds 25 reactions and 16 genes.

- Galactosyl Glucosyl Ceramide + Uridine-5'-Diphosphate-D-Galactose -> Proton + Trihexosyl Ceramide + Uridine Diphosphate in the cytosol. Lactosylceramide 4-Alpha-Galactosyltransferase (EC 2.4.1.228), encoded by A4GALT. PMID 10748143. EC: 2.4.1.228 NJ
- Water + Sulfatide Galactocerebroside -> Proton + D-Galactosyl-N-Acylsphingosine + Sulfate in the lysosome. Arylsulfatase A (EC 3.1.6.8), encoded by ARSA. PMID 2562955.
- Water + D-Galactosyl-N-Acylsphingosine -> N-Acylsphingosine + D-Galactose in the lysosome. Galactocerebrosidase (EC 3.2.1.46), encoded by GALC. PMID 7601472.
- Uridine-5'-Diphosphate-D-Galactose + Gibberellin A2 -> Proton + Uridine Diphosphate + Gibberellin A1 in the Golgi apparatus. Beta-1, 3-Galactosyltransferase 4 (EC 2.4.1.62), encoded by B3GALT4.
- Uridine-5'-Diphosphate-D-Galactose + Globoside -> Proton + Uridine Diphosphate + Galactosylgloboside in the Golgi apparatus. Beta-1, 3-Galactosyltransferase 5 (EC 2.4.1.62), encoded by B3GALT5 or B3GALT5 or B3GALT5 or B3GALT5 or B3GALT5.
- Uridine-5'-Diphosphate-D-Galactose + Trihexosyl Ceramide -> Proton + Uridine Diphosphate + Gal-Gal-Gal-Glc-Cer in the Golgi apparatus. UDP-GlcNac:Betagal Beta-1, 3-N-Acetylglucosaminyltransferase 3, Golgi Apparatus, encoded by B3GNT3.
- Uridine-5'-Diphosphate-D-Galactose + Gal-Gal-Gal-Gal-Glc-Cer -> Proton + Uridine Diphosphate + Gal-Gal-Gal-Gal-Gal-Glc-Cer in the Golgi apparatus. UDP-GlcNac:Betagal Beta-1, 3-N-Acetylglucosaminyltransferase 3, Golgi Apparatus, encoded by B3GNT3.
- Dihydroceramide + Flavin Adenine Dinucleotide Oxidized -> N-Acylsphingosine + Flavin Adenine Dinucleotide Reduced in the cytosol. Dihydroceramide Desaturase, encoded by DEGS1 or DEGS1 or DEGS2. PMID 9188692.
- Adenosine Triphosphate + N-Acylsphingosine -> Proton + Adenosine Diphosphate + Ceramide 1-Phosphate in the cytosol. Ceramide Kinase (EC 2.7.1.138), encoded by CERK or CERK. PMID 11956206.
- 3'-Phosphoadenylyl Sulfate + D-Galactosyl-N-Acylsphingosine -> Proton + Adenosine 3,5-Bismonophosphate + Sulfatide Galactocerebroside in the Golgi apparatus. Galactosylceramide Sulfotransferase (EC 2.8.2.11), encoded by GAL3ST1. PMID 9030544.
- Digalactosylceramide + 3'-Phosphoadenylyl Sulfate -> Proton + Digalactosylceramidesulfate + Adenosine 3,5-Bismonophosphate in the Golgi apparatus. Galactosylceramide Sulfotransferase (EC 2.8.2.11), encoded by GAL3ST1. PMID 9030544.
- Uridine-5'-Diphosphate-N-Acetyl-D-Galactosamine + Alpha-N-Acetylneuraminosyl-(2->3)-Beta-D-Galactosyl-(1->4)-Beta-D-Glucosylceramide -> Proton + Uridine Diphosphate + N-Acetyl-Beta-D-Galactosaminyl-(1->4)-[Alpha-N-Acetylneuraminosyl-(2->3)]-Beta-D-Galactosyl-Beta-D-Glucosyl-(1<->1)-Ceramide Anion in the Golgi apparatus. Beta-1, 4 N-Acetylgalactosaminyltransferase (EC 2.4.1.92), encoded by B4GALNT1. PMID 1601877.
- Uridine-5'-Diphosphate-N-Acetyl-D-Galactosamine + Gd3 -> Proton + Uridine Diphosphate + GalNac-Beta1->4(Neuac-Alpha2->8Neuac2->3)Gal-Beta1->4Glc-Beta1->1'Cer in the Golgi apparatus. Beta-1, 4 N-Acetylgalactosaminyltransferase (EC 2.4.1.92), encoded by B4GALNT1. PMID 1601877.
- Uridine-5'-Diphosphate-N-Acetyl-D-Galactosamine + Gt3 -> Proton + Uridine Diphosphate + Gt2 in the Golgi apparatus. Beta-1, 4 N-Acetylgalactosaminyltransferase (EC 2.4.1.92), encoded by B4GALNT1. PMID 1601877.
- Acetyl Coenzyme A + Gd3 -> Coenzyme A + 9-O-Acetylated Gd3 in the cytosol. Ganglioside O-Acetylation (EC 2.4.1.41), encoded by SLC33A1. for humans - seq predicted SLC transporters have been found to have O-acetylation activity on gangliosides NJ
- Acetyl Coenzyme A + Gd3 -> Coenzyme A + 9-O-Acetylated Gd3 in the Golgi apparatus. Ganglioside O-Acetylation (EC 1.1.1.21), encoded by SLC33A1. for humans - seq predicted SLC transporters have been found to have O-acetylation activity on gangliosides NJ
- Acetyl Coenzyme A + Gt3 -> Coenzyme A + 9-O-Acetylated Gt3 in the cytosol. Ganglioside O-Acetylation, encoded by SLC33A1. for humans - seq predicted SLC transporters have been found to have O-acetylation activity on gangliosides NJ
- Acetyl Coenzyme A + Gt3 -> Coenzyme A + 9-O-Acetylated Gt3 in the Golgi apparatus. Ganglioside O-Acetylation, encoded by SLC33A1. for humans - seq predicted SLC transporters have been found to have O-acetylation activity on gangliosides NJ
- Water + D-Glucosyl-N-Acylsphingosine -> N-Acylsphingosine + D-Glucose in the lysosome. Glucosylceramidase (EC 3.2.1.45), encoded by GBA1 or GBA1 or GBA1 or GBA1 or GBA1. PMID 11933202, 12667141.
- Proton + Beta-GalNac-Globoside + Uridine Diphosphate -> Globoside + Uridine-5'-Diphosphate-N-Acetyl-D-Galactosamine in the lysosome. N-Acetylgalactosaminidase, Beta- (EC 3.2.2.5), no gene assigned. Beta-galactosidase B - no evidence to support this actually happens yet; added by analogy with alpha-galactosidase B (NAGAIy) NJ
- Proton + Alpha-GalNac-Globoside + Uridine Diphosphate -> Globoside + Uridine-5'-Diphosphate-N-Acetyl-D-Galactosamine in the lysosome. N-Acetylgalactosaminidase, Alpha- (EC 3.2.1.49), encoded by NAGA. PMID 2174888, 2551294. Alpha-galactosidase B NJ
- Water + Sphingosine 1-Phosphate -> Orthophosphate + Sphingosine in the endoplasmic reticulum. Sphingoid Base-Phosphate Phosphatase (Sphinganine 1-Phosphatase), Endoplasmic Reticulum (EC 3.1.6.4), encoded by SGPP1. PMID 12815058.
- Sphingosine 1-Phosphate -> Ethanolamine Phosphate + Hexadecenal in the cytosol. Sphinganine-1-Phosphate Palmitaldehyde-Lyase Sphingolipid Metabolism (EC 4.1.2.27), encoded by SGPL1. PMID 11018465, 2061324, 5432798.
- Proton + Nicotinamide Adenine Dinucleotide Phosphate - Reduced + Hexadecenal -> Nicotinamide Adenine Dinucleotide Phosphate + Hexadecanal in the cytosol. Hexadecanal:NADP+ Delta2-Oxidoreductase (EC 1.3.1.27), no gene assigned.
- Oxygen + Proton + Nicotinamide Adenine Dinucleotide - Reduced + Dihydroceramide -> 2 Water + Nicotinamide Adenine Dinucleotide + N-Acylsphingosine in the cytosol. RE2675, no gene assigned. PMID 10722759, 10880336, 11937514, 8449895.

Genes: A4GALT, ARSA, B3GALT4, B3GALT5, B3GNT3, CERK, DEGS1, DEGS2, GAL3ST1, GALC, B4GALNT1, SLC33A1, GBA1, NAGA, SGPP1, SGPL1